AAA024D14Balanced (celawson87/reverseEcology): Glycerolipid and Glycerophospholipid Metabolism in Bacteria
Organism: an organism or community that the file does not name
26 reactions and 2 genes.

- 1,2-diisohexadecanoyl-sn-glycerol 3-phosphate + CTP ⇌ PPi + CDP-1,2-diisohexadecanoylglycerol in the cytoplasm. isohexadecanoyl-phosphatidate cytidylyltransferase (EC 2.7.7.41), encoded by kb|g.236155.CDS.379.
- CDP-1,2-diisohexadecanoylglycerol + Glycerol-3-phosphate ⇌ CMP + Diisohexadecanoylphosphatidylglycerophosphate in the cytoplasm. isohexadecanoyl-CDPdiacylglycerol:sn-glycerol-3-phosphate 3-phosphatidyltransferase (EC 2.7.8.5), encoded by kb|g.236155.CDS.63.
- CTP + 1,2-dioctadecanoyl-sn-glycerol 3-phosphate ⇌ PPi + CDP-1,2-dioctadecanoylglycerol in the cytoplasm. CDP-diacylglycerol synthetase (n-C18:0) (EC 2.7.7.41), encoded by kb|g.236155.CDS.379.
- Glycerol-3-phosphate + CDP-1,2-dioctadecanoylglycerol ⇌ CMP + Phosphatidylglycerophosphate dioctadecanoyl in the cytoplasm. Phosphatidylglycerol synthase (n-C18:0) (EC 2.7.8.5), encoded by kb|g.236155.CDS.63.
- 1,2-dianteisoheptadecanoyl-sn-glycerol 3-phosphate + CTP ⇌ PPi + CDP-1,2-dianteisoheptadecanoylglycerol in the cytoplasm. anteisoheptadecanoyl-phosphatidate cytidylyltransferase (EC 2.7.7.41), encoded by kb|g.236155.CDS.379.
- Glycerol-3-phosphate + CDP-1,2-dianteisoheptadecanoylglycerol ⇌ CMP + Dianteisoheptadecanoylphosphatidylglycerophosphate in the cytoplasm. anteisoheptadecanoyl-CDPdiacylglycerol:sn-glycerol-3-phosphate 3-phosphatidyltransferase (EC 2.7.8.5), encoded by kb|g.236155.CDS.63.
- CTP + 1,2-ditetradec-7-enoyl-sn-glycerol 3-phosphate ⇌ PPi + CDP-1,2-ditetradec-7-enoylglycerol in the cytoplasm. CDP-diacylglycerol synthetase (n-C14:1) (EC 2.7.7.41), encoded by kb|g.236155.CDS.379.
- Glycerol-3-phosphate + CDP-1,2-ditetradec-7-enoylglycerol ⇌ CMP + Phosphatidylglycerophosphate ditetradec-7-enoyl in the cytoplasm. Phosphatidylglycerol synthase (n-C14:1) (EC 2.7.8.5), encoded by kb|g.236155.CDS.63.
- CTP + 1,2-dihexadecanoyl-sn-glycerol 3-phosphate ⇌ PPi + CDP-1,2-dihexadecanoylglycerol in the cytoplasm. CDP-diacylglycerol synthetase (n-C16:0) (EC 2.7.7.41), encoded by kb|g.236155.CDS.379.
- Glycerol-3-phosphate + CDP-1,2-dihexadecanoylglycerol ⇌ CMP + Phosphatidylglycerophosphate dihexadecanoyl in the cytoplasm. Phosphatidylglycerol synthase (n-C16:0) (EC 2.7.8.5), encoded by kb|g.236155.CDS.63.
- CTP + 1,2-dioctadec-11-enoyl-sn-glycerol 3-phosphate ⇌ PPi + CDP-1,2-dioctadec-11-enoylglycerol in the cytoplasm. CDP-diacylglycerol synthetase (n-C18:1) (EC 2.7.7.41), encoded by kb|g.236155.CDS.379.
- Glycerol-3-phosphate + CDP-1,2-dioctadec-11-enoylglycerol ⇌ CMP + Phosphatidylglycerophosphate dioctadec-11-enoyl in the cytoplasm. Phosphatidylglycerol synthase (n-C18:1) (EC 2.7.8.5), encoded by kb|g.236155.CDS.63.
- CTP + 1,2-diisotetradecanoyl-sn-glycerol 3-phosphate ⇌ PPi + CDP-1,2-diisotetradecanoylglycerol in the cytoplasm. isotetradecanoyl-phosphatidate cytidylyltransferase (EC 2.7.7.41), encoded by kb|g.236155.CDS.379.
- Glycerol-3-phosphate + CDP-1,2-diisotetradecanoylglycerol ⇌ CMP + Diisotetradecanoylphosphatidylglycerophosphate in the cytoplasm. isotetradecanoyl-CDPdiacylglycerol:sn-glycerol-3-phosphate 3-phosphatidyltransferase (EC 2.7.8.5), encoded by kb|g.236155.CDS.63.
- CTP + 1,2-ditetradecanoyl-sn-glycerol 3-phosphate ⇌ PPi + CDP-1,2-ditetradecanoylglycerol in the cytoplasm. CDP-diacylglycerol synthetase (n-C14:0) (EC 2.7.7.41), encoded by kb|g.236155.CDS.379.
- Glycerol-3-phosphate + CDP-1,2-ditetradecanoylglycerol ⇌ CMP + Phosphatidylglycerophosphate ditetradecanoyl in the cytoplasm. Phosphatidylglycerol synthase (n-C14:0) (EC 2.7.8.5), encoded by kb|g.236155.CDS.63.
- CTP + 1,2-diisopentadecanoyl-sn-glycerol 3-phosphate ⇌ PPi + CDP-1,2-diisopentadecanoylglycerol in the cytoplasm. isopentadecanoyl-phosphatidate cytidylyltransferase (EC 2.7.7.41), encoded by kb|g.236155.CDS.379.
- Glycerol-3-phosphate + CDP-1,2-diisopentadecanoylglycerol ⇌ CMP + Diisopentadecanoylphosphatidylglycerophosphate in the cytoplasm. isopentadecanoyl-CDPdiacylglycerol:sn-glycerol-3-phosphate 3-phosphatidyltransferase (EC 2.7.8.5), encoded by kb|g.236155.CDS.63.
- CTP + 1,2-didodecanoyl-sn-glycerol 3-phosphate ⇌ PPi + CDP-1,2-didodecanoylglycerol in the cytoplasm. CDP-diacylglycerol synthetase (n-C12:0) (EC 2.7.7.41), encoded by kb|g.236155.CDS.379.
- Glycerol-3-phosphate + CDP-1,2-didodecanoylglycerol ⇌ CMP + Phosphatidylglycerophosphate didodecanoyl in the cytoplasm. Phosphatidylglycerol synthase (n-C12:0) (EC 2.7.8.5), encoded by kb|g.236155.CDS.63.
- CTP + 1,2-dianteisopentadecanoyl-sn-glycerol 3-phosphate ⇌ PPi + CDP-1,2-dianteisopentadecanoylglycerol in the cytoplasm. anteisopentadecanoyl-phosphatidate cytidylyltransferase (EC 2.7.7.41), encoded by kb|g.236155.CDS.379.
- Glycerol-3-phosphate + CDP-1,2-dianteisopentadecanoylglycerol ⇌ CMP + Dianteisopentadecanoylphosphatidylglycerophosphate in the cytoplasm. anteisopentadecanoyl-CDPdiacylglycerol:sn-glycerol-3-phosphate 3-phosphatidyltransferase (EC 2.7.8.5), encoded by kb|g.236155.CDS.63.
- CTP + 1,2-dihexadec-9-enoyl-sn-glycerol 3-phosphate ⇌ PPi + CDP-1,2-dihexadec-9-enoylglycerol in the cytoplasm. CDP-diacylglycerol synthetase (n-C16:1) (EC 2.7.7.41), encoded by kb|g.236155.CDS.379.
- Glycerol-3-phosphate + CDP-1,2-dihexadec-9-enoylglycerol ⇌ CMP + Phosphatidylglycerophosphate dihexadec-9-enoyl in the cytoplasm. Phosphatidylglycerol synthase (n-C16:1) (EC 2.7.8.5), encoded by kb|g.236155.CDS.63.
- CTP + 1,2-diisoheptadecanoyl-sn-glycerol 3-phosphate ⇌ PPi + CDP-1,2-diisoheptadecanoylglycerol in the cytoplasm. isoheptadecanoyl-phosphatidate cytidylyltransferase (EC 2.7.7.41), encoded by kb|g.236155.CDS.379.
- CDP-1,2-diisoheptadecanoylglycerol + Glycerol-3-phosphate ⇌ Diisoheptadecanoylphosphatidylglycerophosphate + CMP in the cytoplasm. isoheptadecanoyl-CDPdiacylglycerol:sn-glycerol-3-phosphate 3-phosphatidyltransferase (EC 2.7.8.5), encoded by kb|g.236155.CDS.63.

Genes: kb|g.236155.CDS.379, kb|g.236155.CDS.63